Pentose and glucuronate interconversions in Mycobacterium tuberculosis str. Beijing/NITR203
Subsystem of Path2Models BMID000000142540, a genome-scale metabolic model of Mycobacterium tuberculosis str. Beijing/NITR203. It holds 4 reactions and 4 genes.
The model assigns no subsystems; reactions are grouped by the KEGG pathway of their KEGG reaction, so a group may be only a fragment of its pathway. Arrows are two-way because the pipeline did not curate directions.

- D-xylulose 5-phosphate(2-) <-> D-ribulose 5-phosphate(2-) in the intracellular. D-Ribulose-5-phosphate 3-epimerase (EC 5.1.3.1), encoded by J112_07580.
- H(+) + D-xylulose 5-phosphate(2-) + ADP <-> ATP + D-Xylulose in the intracellular. ATP:D-xylulose 5-phosphotransferase (EC 2.7.1.17), encoded by J112_03895.
- H(+) + diphosphate(3-) + UDP-D-glucose(2-) <-> H(+) + UTP (3-) + alpha-D-glucose 1-phosphate(2-) in the intracellular. UTP:alpha-D-glucose-1-phosphate uridylyltransferase (EC 2.7.7.9), encoded by J112_05360.
- H2O + UDP-D-glucose(2-) + 2 NAD(+) <-> 3 H(+) + 2 NADH(2-) + UDP-alpha-D-glucuronate(3-) in the intracellular. UDP-glucose:NAD+ 6-oxidoreductase (EC 1.1.1.22), encoded by J112_01745.